De Novo Triacylglycerol Biosynthesis TG(15:0/18:3(9Z,12Z,15Z)/20:5(5Z,8Z,11Z,14Z,17Z)) (SMP0064941, PW065951)

Organism: Mus musculus
Category: Metabolite Pathway / Metabolic
Propagated by homology from SMP0017481

Reactions and transport:
1. NADH + Dihydroxyacetone phosphate + Hydrogen Ion => NAD + Glycerol 3-phosphate; catalyst: Glycerol-3-phosphate dehydrogenase [NAD(+)], cytoplasmic (Gpd1)
2. Pentadecanoyl-CoA + Glycerol 3-phosphate => Coenzyme A + LPA(15:0/0:0); catalyst: Glycerol-3-phosphate acyltransferase 1, mitochondrial (Gpam)
3. Transport: LPA(15:0/0:0) [Mitochondrial Outer Membrane] => LPA(15:0/0:0) [Endoplasmic Reticulum Membrane]
4. alpha-Linolenoyl-CoA + LPA(15:0/0:0) => Coenzyme A + PA(15:0/18:3(9Z,12Z,15Z)); catalyst: 1-acyl-sn-glycerol-3-phosphate acyltransferase beta (Agpat2)
5. Water + PA(15:0/18:3(9Z,12Z,15Z)) => DG(15:0/18:3(9Z,12Z,15Z)/0:0) + Phosphate; catalyst: Phosphatidate phosphatase LPIN1 (Lpin1)
6. Eicosapentaenoyl-CoA + DG(15:0/18:3(9Z,12Z,15Z)/0:0) => Coenzyme A + TG(15:0/18:3(9Z,12Z,15Z)/20:5(5Z,8Z,11Z,14Z,17Z)); catalyst: Diacylglycerol O-acyltransferase 1 (Dgat1)

Linked pathways:
Glycolysis via Dihydroxyacetone phosphate

Proteins:
Diacylglycerol O-acyltransferase 1 (Dgat1, Q9Z2A7); Glycerol-3-phosphate acyltransferase 1, mitochondrial (Gpam, Q61586); Phosphatidate phosphatase LPIN1 (Lpin1, Q91ZP3); 1-acyl-sn-glycerol-3-phosphate acyltransferase beta (Agpat2, Q8K3K7); Glycerol-3-phosphate dehydrogenase [NAD(+)], cytoplasmic (Gpd1, P13707)

Metabolites:
Coenzyme A; DG(15:0/18:3(9Z,12Z,15Z)/0:0); Dihydroxyacetone phosphate; Eicosapentaenoyl-CoA; Glycerol 3-phosphate; Hydrogen Ion; LPA(15:0/0:0); NAD; NADH; PA(15:0/18:3(9Z,12Z,15Z)); Pentadecanoyl-CoA; Phosphate; TG(15:0/18:3(9Z,12Z,15Z)/20:5(5Z,8Z,11Z,14Z,17Z)); Water; alpha-Linolenoyl-CoA

Description:
A triglyceride (TG, triacylglycerol, TAG, or triacylglyceride) is an ester derived from glycerol and three fatty acids. Triglycerides are the main constituents of body fat in humans and other animals, as well as vegetable fat. They are also present in the blood to enable the bidirectional transference of adipose fat and blood glucose from the liver, and are a major component of human skin oils (Wikipedia). De novo biosynthesis of triglycerides is also known as the phosphatidic acid pathway, and it is mainly associated with the liver and adipose tissue. All membrane-localized enzymes are coloured dark green in the image. First, dihydroxyacetone phosphate (or glycerone phosphate) from glycolysis is used by the cytosolic enzyme glycerol-3-phosphate dehydrogenase [NAD(+)] to synthesize sn-glycerol 3-phosphate. Second, the mitochondrial outer membrane enzyme glycerol-3-phosphate acyltransferase esterifies an acyl-group to the sn-1 position of sn-glycerol 3-phosphate to form 1-acyl-sn-glycerol 3-phosphate (lysophosphatidic acid or LPA). The next three steps are localized to the endoplasmic reticulum membrane. The enzyme 1-acyl-sn-glycerol-3-phosphate acyltransferase converts LPA into phosphatidic acid (1,2-diacyl-sn-glycerol 3-phosphate) by esterifying an acyl-group to the sn-2 position of the glycerol backbone. Next, magnesium-dependent phosphatidate phosphatase catalyzes the conversion of phosphatidic acid into diacylglycerol. Last, the enzyme diacylglycerol O-acyltransferase synthesizes triacylglycerol from diacylglycerol and a fatty acyl-CoA.

References:
PMID 8944226, PMID 3027100, PMID 3755721, PMID 3015943, PMID 11792863, PMID 11138012, PMID 16141072